Pathway: Sulfur relay system - Microbacterium sp. CGR1
KEGG pathway mim04122
Organism: Microbacterium sp. CGR1 (Prokaryotes > Bacteria > Actinomycetota > Microbacterium)
Projected from a reference pathway through KEGG orthologs, so not all of it need apply to this organism.
Class: Genetic Information Processing > Folding, sorting and degradation

Ubiquitin and ubiquitin-like proteins (Ubls) are signalling messengers that control many cellular functions, such as cell proliferation, apoptosis, and DNA repair. It is suggested that Ub-protein modification evolved from prokaryotic sulfurtransfer systems. Molybdenum cofactor (Moco) and thiamin are sulfur-containing cofactors whose biosynthesis includes a key sulfur transfer step that uses unique sulfur carrier proteins, MoaD and ThiS. Ubiquitin, MoaD, and ThiS are all structurally related proteins whose C-termini are activated through adenylation by homologous E1-like enzymes. s2T biosynthesis may share similar chemistry with Moco and thiamin synthesis. In Saccharomyces cerevisiae, Urm1 and Uba4 function as part of a ubl protein conjugation system, though they have sequence homology to bacterial sulfur-transfer enzymes and the ability to function in sulfur transfer.

[Interactions and regulation (reference wiring, genes placed by orthology)]
* AKG07_00960 [iscS]/AKG07_03400 [iscS] activates AKG07_04315 [TST]/AKG07_12130 [TST].
* AKG07_14705 [moaD] binds AKG07_14720 [moeZR].
* AKG07_14705 [moaD] activates AKG07_14700 [MOCS2B].
* AKG07_00960 [iscS]/AKG07_03400 [iscS] activates AKG07_14720 [moeZR].

[Genes]
* AKG07_00960: cysteine desulfurase [K04487; EC 2.8.1.7]
* AKG07_03400: cysteine desulfurase [K04487; EC 2.8.1.7]
* AKG07_04315: thiosulfate sulfurtransferase [K01011; EC 2.8.1.1, 2.8.1.2]
* AKG07_12130: thiosulfate sulfurtransferase [K01011; EC 2.8.1.1, 2.8.1.2]
* AKG07_03405: thiouridylase [K00566; EC 2.8.1.13]
* AKG07_14700: molybdenum cofactor biosynthesis protein MoaE [K03635; EC 2.8.1.12]
* AKG07_14745: molybdenum cofactor biosynthesis protein MoeA [K03639; EC 4.1.99.22]
* AKG07_14705: molybdopterin converting factor [K03636]
* AKG07_14720: molybdopterin biosynthesis protein MoeB [K21147; EC 2.7.7.80, 2.7.7.-, 2.8.1.11, 2.8.1.-]
* AKG07_14710: molybdenum cofactor biosynthesis protein MoaC [K03637; EC 4.6.1.17]
